KBase model GCF_001302585.1: Phenylalanine metabolism
Organism: Kibdelosporangium phytohabitans
8 reactions and 22 genes.
The model file names no subsystems; reactions are grouped by the subsystem or pathway that their identifiers have in BiGG, VMH, KEGG or MetaCyc, so a group may be only a fragment of its pathway.

reaction | equation | compartment | EC | gene rule | PMID
rxn01843_c0: 2-phenylacetamide amidohydrolase | H2O + H+ + 2-Phenylacetamide <-> NH3 + PACT | cytosol | 3.5.1.4 | AOZ06_RS38745 and AOZ06_RS01765 | -
rxn04597_c0: 3-phenylpropanoate,NADH:oxygen oxidoreductase (2,3-hydroxylating) | NADH + O2 + H+ + Phenylpropanoate -> NAD + cis-3-(3-carboxyethyl)-3,5-cyclohexadiene-1,2-diol | cytosol | 1.14.12.19 | AOZ06_RS00355 | -
rxn00497_c0: L-phenylalanine carboxy-lyase (phenylethylamine-forming) | L-Phenylalanine + H+ -> CO2 + Phenethylamine | cytosol | 4.1.1.28, 4.1.1.53 | AOZ06_RS21970 and AOZ06_RS08735 and AOZ06_RS21715 and AOZ06_RS18285 and AOZ06_RS21880 | -
rxn04750_c0: (S)-3-hydroxyacyl-CoA:NAD+ oxidoreductase | NAD + 4 H+ + (3S)-3-Hydroxyadipyl-CoA <-> NADH + 3-Oxoadipyl-CoA | cytosol | 1.1.1.157, 1.1.1.35 | AOZ06_RS28495 and AOZ06_RS00370 and AOZ06_RS46140 and AOZ06_RS39655 and AOZ06_RS15185 and AOZ06_RS15465 and AOZ06_RS35575 and AOZ06_RS14780 | -
rxn00540_c0: 4-hydroxy-2-oxopentanoate pyruvate-lyase (acetaldehyde-forming) | Pyruvate + Acetaldehyde <-> 4-Hydroxy-2-oxovalerate | cytosol | 4.1.3.39 | AOZ06_RS42820 | -
rxn01893_c0: 2-oxopent-4-enoate hydratase | H2O + Oxopent-4-enoate -> 4-Hydroxy-2-oxovalerate | cytosol | 4.2.1.80 | AOZ06_RS42830 | -
rxn00493_c0: L-Phenylalanine:2-oxoglutarate aminotransferase | 2-Oxoglutarate + L-Phenylalanine <-> L-Glutamate + Phenylpyruvate | cytosol | 2.6.1.1, 2.6.1.5, 2.6.1.57 | AOZ06_RS39930 and AOZ06_RS01115 and AOZ06_RS43445 | -
rxn00999_c0: Phenylpyruvate:oxygen oxidoreductase (hydroxylating,decarboxylating) | O2 + Phenylpyruvate -> CO2 + 2-Hydroxyphenylacetate | cytosol | 1.13.11.27 | AOZ06_RS06245 | -